Pathway: Alanine, aspartate and glutamate metabolism - Xanthomonas campestris pv. raphani
KEGG pathway xcp00250
Organism: Xanthomonas campestris pv. raphani (Prokaryotes > Bacteria > other Gammaproteobacteria > Xanthomonas)
Genes are placed on KEGG's reference pathway by orthology. The organism may not use every step.
Class: Metabolism > Amino acid metabolism

Reactions
- Succinate semialdehyde => Succinate. Succinate semialdehyde + NAD+ + H2O <=> Succinate + NADH + H+ (R00713, EC 1.2.1.16). Catalysed by succinate-semialdehyde dehydrogenase / glutarate-semialdehyde dehydrogenase: XCR_2611.
- Succinate semialdehyde => Succinate. Succinate semialdehyde + NADP+ + H2O <=> Succinate + NADPH + H+ (R00714, EC 1.2.1.16, 1.2.1.79). Catalysed by succinate-semialdehyde dehydrogenase / glutarate-semialdehyde dehydrogenase: XCR_2611.
- L-Glutamate <=> Ammonia + 2-Oxoglutarate. L-Glutamate + NAD+ + H2O <=> 2-Oxoglutarate + Ammonia + NADH + H+ (R00243, EC 1.4.1.2). Catalysed by glutamate dehydrogenase: XCR_2645.
- L-Glutamate <=> Ammonia + 2-Oxoglutarate. L-Glutamate + NADP+ + H2O <=> 2-Oxoglutarate + Ammonia + NADPH + H+ (R00248, EC 1.4.1.13). Catalysed by glutamate synthase (NADPH) large chain: XCR_0041; glutamate synthase (NADPH) small chain: XCR_0040.
- L-Glutamine + 2-Oxoglutarate => L-Glutamate. 2 L-Glutamate + NADP+ <=> L-Glutamine + 2-Oxoglutarate + NADPH + H+ (R00114, EC 1.4.1.13). Catalysed by glutamate synthase (NADPH) large chain: XCR_0041; glutamate synthase (NADPH) small chain: XCR_0040.
- L-Glutamate => L-Glutamine. ATP + L-Glutamate + Ammonia <=> ADP + Orthophosphate + L-Glutamine (R00253, EC 6.3.1.2). Catalysed by glutamine synthetase: glnA (XCR_4344), glnA (XCR_2624), XCR_2626.
- L-Glutamine => Ammonia + L-Glutamate. L-Glutamine + H2O <=> L-Glutamate + Ammonia (R00256, EC 6.3.5.5). Catalysed by carbamoyl-phosphate synthase large subunit: carB (XCR_2096); carbamoyl-phosphate synthase small subunit: carA (XCR_2094).
- L-Glutamine => Carbamoyl phosphate. 2 ATP + L-Glutamine + HCO3- + H2O <=> 2 ADP + Orthophosphate + L-Glutamate + Carbamoyl phosphate (R00575, EC 6.3.5.5). Catalysed by carbamoyl-phosphate synthase large subunit: carB; carbamoyl-phosphate synthase small subunit: carA.
- 2-Oxoglutaramate => 2-Oxoglutarate. 2-Oxoglutaramate + H2O <=> 2-Oxoglutarate + Ammonia (R00269, EC 3.5.1.3). Catalysed by omega-amidase: XCR_2485.
- L-Glutamine => D-Glucosamine 6-phosphate. L-Glutamine + D-Fructose 6-phosphate <=> L-Glutamate + D-Glucosamine 6-phosphate (R00768, EC 2.6.1.16). Catalysed by glutamine---fructose-6-phosphate transaminase (isomerizing): glmS (XCR_0719), XCR_3751.
- L-Glutamine => 5-Phosphoribosylamine. 5-Phosphoribosylamine + Diphosphate + L-Glutamate <=> L-Glutamine + 5-Phospho-alpha-D-ribose 1-diphosphate + H2O (R01072, EC 2.4.2.14). Catalysed by amidophosphoribosyltransferase: purF (XCR_1149).
- (S)-1-Pyrroline-5-carboxylate <=> L-Glutamate. (S)-1-Pyrroline-5-carboxylate + NAD+ + 2 H2O <=> L-Glutamate + NADH + H+ (R00707, EC 1.2.1.88). Catalysed by RHH-type transcriptional regulator, proline utilization regulon repressor / proline dehydrogenase / delta 1-pyrroline-5-carboxylate dehydrogenase: XCR_0455.
- (S)-1-Pyrroline-5-carboxylate <=> L-Glutamate. (S)-1-Pyrroline-5-carboxylate + NADP+ + 2 H2O <=> L-Glutamate + NADPH + H+ (R00708, EC 1.2.1.88). Catalysed by RHH-type transcriptional regulator, proline utilization regulon repressor / proline dehydrogenase / delta 1-pyrroline-5-carboxylate dehydrogenase: XCR_0455.
- L-Alanine <=> Pyruvate. L-Alanine + 2-Oxoglutarate <=> Pyruvate + L-Glutamate (R00258, EC 2.6.1.2). Catalysed by alanine-synthesizing transaminase: XCR_3701.
- 2-Oxosuccinamate => Oxaloacetate. 2-Oxosuccinamate + H2O <=> Oxaloacetate + Ammonia (R00348, EC 3.5.1.3). Catalysed by omega-amidase: XCR_2485.
- L-Asparagine => L-Aspartate. L-Asparagine + H2O <=> L-Aspartate + Ammonia (R00485, EC 3.5.1.1). Catalysed by L-asparaginase: XCR_1045; L-asparaginase / beta-aspartyl-peptidase: XCR_4294.
- L-Aspartate <=> L-Asparagine. ATP + L-Aspartate + L-Glutamine + H2O <=> AMP + Diphosphate + L-Asparagine + L-Glutamate (R00578, EC 6.3.5.4). Catalysed by asparagine synthase (glutamine-hydrolysing): asnB (XCR_1704), asnB (XCR_1658).
- L-Aspartate => N6-(1,2-Dicarboxyethyl)-AMP. GTP + IMP + L-Aspartate <=> GDP + Orthophosphate + N6-(1,2-Dicarboxyethyl)-AMP (R01135, EC 6.3.4.4). Catalysed by adenylosuccinate synthase: purA (XCR_1257).
- N6-(1,2-Dicarboxyethyl)-AMP => Fumarate. N6-(1,2-Dicarboxyethyl)-AMP <=> Fumarate + AMP (R01083, EC 4.3.2.2). Catalysed by adenylosuccinate lyase: purB (XCR_1757).
- L-Aspartate => N-Carbamoyl-L-aspartate. Carbamoyl phosphate + L-Aspartate <=> Orthophosphate + N-Carbamoyl-L-aspartate (R01397, EC 2.1.3.2). Catalysed by aspartate carbamoyltransferase catalytic subunit: pyrB (XCR_3111).
- L-Aspartate => N-(L-Arginino)succinate. ATP + L-Citrulline + L-Aspartate <=> AMP + Diphosphate + N-(L-Arginino)succinate (R01954, EC 6.3.4.5). Catalysed by argininosuccinate synthase: argG (XCR_2516).
- N-(L-Arginino)succinate => Fumarate. N-(L-Arginino)succinate <=> Fumarate + L-Arginine (R01086, EC 4.3.2.1). Catalysed by argininosuccinate lyase: argH (XCR_2511).
